One subsystem of MAG1 (Sahak212/metabolic_models), a genome-scale metabolic model of an organism or community that the file does not name: 12 reactions and 6 genes.

reaction | equation | compartment | EC | gene rule | PMID
pyruvate:thiamin diphosphate acetaldehydetransferase (decarboxylating) | H+ + Pyruvate + TPP -> CO2 + 2-Hydroxyethyl-ThPP | cytosol | 4.1.1.1 | gnl_Prokka_MAG1_2_2293949_2292282 | -
Propanoate:CoA ligase (AMP-forming) | ATP + CoA + Propionate -> H+ + AMP + PPi + Propionyl-CoA | cytosol | 6.2.1.17 | gnl_Prokka_MAG1_2_134126_135658 or gnl_Prokka_MAG1_2_452931_451399 | -
L-Leucine:2-oxoglutarate aminotransferase | 2-Oxoglutarate + L-Leucine <-> L-Glutamate + 4MOP | cytosol | 2.6.1.42 | gnl_Prokka_MAG1_2_1670198_1671064 | -
L-Valine:2-oxoglutarate aminotransferase | 2-Oxoglutarate + L-Valine <-> L-Glutamate + 3-Methyl-2-oxobutanoate | cytosol | 2.6.1.42 | gnl_Prokka_MAG1_2_1670198_1671064 | -
L-Isoleucine:2-oxoglutarate aminotransferase | 2-Oxoglutarate + L-Isoleucine <-> L-Glutamate + 3MOP | cytosol | 2.6.1.42 | gnl_Prokka_MAG1_2_1670198_1671064 | -
2,3-Dihydroxy-3-methylbutanoate hydro-lyase | 2,3-Dihydroxy-isovalerate -> H2O + 3-Methyl-2-oxobutanoate | cytosol | 4.2.1.9 | gnl_Prokka_MAG1_2_1728622_1730262 | -
ATP:propanoate adenylyltransferase | ATP + Propionate -> PPi + Propionyladenylate | cytosol | 6.2.1.17 | gnl_Prokka_MAG1_2_134126_135658 or gnl_Prokka_MAG1_2_452931_451399 | -
Propionyladenylate:CoA propionyltransferase | CoA + Propionyladenylate -> H+ + AMP + Propionyl-CoA | cytosol | 6.2.1.17 | gnl_Prokka_MAG1_2_134126_135658 or gnl_Prokka_MAG1_2_452931_451399 | -
ketol-acid reductoisomerase (2-Acetolactate) | H+ + NADPH + 2-Aceto-2-hydroxybutanoate <-> NADP + 2,3-Dihydroxy-3-methylvalerate | cytosol | 1.1.1.86, 1.1.1.89 | gnl_Prokka_MAG1_2_1566471_1567457 | -
(R)-2,3-Dihydroxy-3-methylpentanoate hydro-lyase | 2,3-Dihydroxy-3-methylvalerate -> H2O + 3MOP | cytosol | 4.2.1.9 | gnl_Prokka_MAG1_2_1728622_1730262 | -
dihydroxy-acid dehydratase (2,3-dihydroxy-3-methylpentanoate) | 2,3-Dihydroxy-3-methylvalerate -> H2O + (R)-2-Oxo-3-methylpentanoate | cytosol | 4.2.1.9 | gnl_Prokka_MAG1_2_1728622_1730262 | -
(R)-2,3-Dihydroxy-3-methylbutanoate hydro-lyase | (2R)-2,3-dihydroxy-3-methylbutanoate -> H2O + 3-Methyl-2-oxobutanoate | cytosol | 4.2.1.9 | gnl_Prokka_MAG1_2_1728622_1730262 | -

Subsystem: L-isoleucine biosynthesis IV